One subsystem of Path2Models BMID000000140389, a genome-scale metabolic model of Brucella suis VBI22: 17 reactions and 44 genes.
The model assigns no subsystems; reactions are grouped by the KEGG pathway of their KEGG reaction, so a group may be only a fragment of its pathway. Arrows are two-way because the pipeline did not curate directions.

- CoA + acetoacetyl-CoA(4-) <-> 2 acetyl-CoA(4-) in the intracellular. Acetyl-CoA:acetyl-CoA C-acetyltransferase (EC 2.3.1.16, 2.3.1.9), encoded by BSVBI22_A1768 or BSVBI22_B0444 or BSVBI22_B0786.
- H(+) + NADH(2-) + acetyl-CoA(4-) <-> CoA + acetaldehyde + NAD(+) in the intracellular. acetaldehyde:NAD+ oxidoreductase (CoA-acetylating) (EC 1.2.1.10), encoded by MetaCyc_GJTI_2625_MONOMER or MetaCyc_GJTI_2899_MONOMER or MetaCyc_GJTI_3135_MONOMER or MetaCyc_GJTI_3241_MONOMER or MetaCyc_GJTI_3287_MONOMER or MetaCyc_GJTI_3306_MONOMER or MetaCyc_GJTI_3390_MONOMER or MetaCyc_GJTI_3406_MONOMER or MetaCyc_GJTI_204_MONOMER or MetaCyc_GJTI_212_MONOMER or MetaCyc_GJTI_373_MONOMER.
- pyruvate + acetaldehyde <-> 4-hydroxy-2-oxopentanoate in the intracellular. 4-hydroxy-2-oxopentanoate pyruvate-lyase (acetaldehyde-forming) (EC 4.1.3.39), encoded by MetaCyc_GJTI_3391_MONOMER.
- H2O + 2-Hydroxy-2,4-pentadienoate <-> 4-hydroxy-2-oxopentanoate in the intracellular. R02601 (EC 4.2.1.-, 4.2.1.80), encoded by MetaCyc_GJTI_3393_MONOMER.
- H2O + 3,4-dihydroxybenzoate + NAD(+) <-> H(+) + NADH(2-) + 4-hydroxybenzoate + dioxygen in the intracellular. 4-hydroxybenzoate,NADH:oxygen oxidoreductase (3-hydroxylating) (EC 1.14.13.33), encoded by BSVBI22_B0634.
- H2O + 3,4-dihydroxybenzoate + NADP(+) <-> H(+) + 4-hydroxybenzoate + dioxygen + NADPH in the intracellular. 4-hydroxybenzoate,NADPH:oxygen oxidoreductase (3-hydroxylating) (EC 1.14.13.2, 1.14.13.33), encoded by BSVBI22_B0634 or MetaCyc_GJTI_2868_MONOMER.
- 2 H(+) + 3-carboxy-cis,cis-muconate(3-) <-> 3,4-dihydroxybenzoate + dioxygen in the intracellular. Protocatechuate:oxygen 3,4-oxidoreductase (decyclizing) (EC 1.13.11.3), encoded by BSVBI22_B0638 or BSVBI22_B0639 or MetaCyc_GJTI_2872_MONOMER or MetaCyc_GJTI_2873_MONOMER.
- 2-Hydroxymuconate semialdehyde + H2O + NAD(+) <-> H(+) + NADH(2-) + (3E)-2-oxohex-3-enedioate in the intracellular. 2-Hydroxymuconate semialdehyde:NAD+ 6-oxidoreductase (EC 1.2.1.-, 1.2.1.32, 1.2.1.85), encoded by MetaCyc_GJTI_3396_MONOMER.
- H(+) + (3E)-2-oxohex-3-enedioate <-> CO(2) + 2-Hydroxy-2,4-pentadienoate in the intracellular. 4-Oxalocrotonate carboxy-lyase (EC 4.1.1.77), encoded by MetaCyc_GJTI_3393_MONOMER.
- H(+) + 2-(carboxylatomethyl)-5-oxo-2,5-dihydro-2-furoate(2-) <-> CO(2) + 5-oxo-4,5-dihydro-2-furylacetate in the intracellular. 4-Carboxymuconolactone carboxy-lyase (EC 4.1.1.44), encoded by BSVBI22_B0637 or MetaCyc_GJTI_2871_MONOMER.
- H2O + 5-oxo-4,5-dihydro-2-furylacetate <-> H(+) + 3-oxoadipate in the intracellular. 4-carboxymethylbut-3-en-4-olide enol-lactonohydrolase (EC 3.1.1.24), encoded by BSVBI22_B0636 or MetaCyc_GJTI_2870_MONOMER.
- 3-oxoadipate + succinyl-CoA(5-) <-> 3-oxoadipyl-CoA(5-) + succinate(2-) in the intracellular. Succinyl-CoA:3-oxoadipate CoA-transferase (EC 2.8.3.6), encoded by BSVBI22_B0630 or BSVBI22_B0631.
- H(+) + maleylacetate + NADPH <-> NADP(+) + 3-oxoadipate in the intracellular. 3-oxoadipate:NADP+ oxidoreductase (EC 1.3.1.32), encoded by MetaCyc_GJTI_3406_MONOMER.
- H(+) + acetoacetyl-CoA(4-) + NADPH <-> (S)-3-hydroxybutanoyl-CoA(4-) + NADP(+) in the intracellular. (S)-3-Hydroxybutanoyl-CoA:NADP+ oxidoreductase (EC 1.1.1.157, 1.1.1.35), encoded by BSVBI22_A1965 or BSVBI22_B0219 or BSVBI22_B1077 or BSVBI22_B0785.
- H2O + crotonoyl-CoA(4-) <-> (S)-3-hydroxybutanoyl-CoA(4-) in the intracellular. (S)-3-Hydroxybutanoyl-CoA hydro-lyase (EC 4.2.1.-, 4.2.1.116, 4.2.1.17, 4.2.1.55), encoded by BSVBI22_A2180 or BSVBI22_B0785 or MetaCyc_GJTI_2447_MONOMER or MetaCyc_GJTI_3317_MONOMER or MetaCyc_GJTI_16_MONOMER or MetaCyc_GJTI_417_MONOMER or MetaCyc_GJTI_763_MONOMER or MetaCyc_GJTI_2089_MONOMER or MetaCyc_GJTI_2227_MONOMER.
- H(+) + trans-glutaconyl-CoA <-> CO(2) + crotonoyl-CoA(4-) in the intracellular. Glutaconyl-1-CoA carboxy-lyase (EC 1.3.8.6, 4.1.1.70), encoded by MetaCyc_GJTI_1101_MONOMER.
- H(+) + 3-carboxy-cis,cis-muconate(3-) <-> 2-(carboxylatomethyl)-5-oxo-2,5-dihydro-2-furoate(2-) in the intracellular. 2-Carboxy-2,5-dihydro-5-oxofuran-2-acetate lyase (decyclizing) (EC 5.5.1.2), encoded by BSVBI22_B0640 or MetaCyc_GJTI_2874_MONOMER.

Genes: BSVBI22_A2180, BSVBI22_B0785, MetaCyc_GJTI_2447_MONOMER, MetaCyc_GJTI_3317_MONOMER, MetaCyc_GJTI_16_MONOMER, MetaCyc_GJTI_417_MONOMER, MetaCyc_GJTI_763_MONOMER, MetaCyc_GJTI_2089_MONOMER, MetaCyc_GJTI_2227_MONOMER, BSVBI22_A1768, BSVBI22_B0444, BSVBI22_B0786, BSVBI22_B0634, MetaCyc_GJTI_2868_MONOMER, BSVBI22_B0638, BSVBI22_B0639, MetaCyc_GJTI_2872_MONOMER, MetaCyc_GJTI_2873_MONOMER, BSVBI22_B0640, MetaCyc_GJTI_2874_MONOMER, BSVBI22_B0637, MetaCyc_GJTI_2871_MONOMER, BSVBI22_A1965, BSVBI22_B0219, BSVBI22_B1077, BSVBI22_B0636, MetaCyc_GJTI_2870_MONOMER, BSVBI22_B0630, BSVBI22_B0631, MetaCyc_GJTI_2625_MONOMER, MetaCyc_GJTI_2899_MONOMER, MetaCyc_GJTI_3135_MONOMER, MetaCyc_GJTI_3241_MONOMER, MetaCyc_GJTI_3287_MONOMER, MetaCyc_GJTI_3306_MONOMER, MetaCyc_GJTI_3390_MONOMER, MetaCyc_GJTI_3406_MONOMER, MetaCyc_GJTI_204_MONOMER, MetaCyc_GJTI_212_MONOMER, MetaCyc_GJTI_373_MONOMER, MetaCyc_GJTI_3393_MONOMER, MetaCyc_GJTI_3396_MONOMER, MetaCyc_GJTI_3391_MONOMER, MetaCyc_GJTI_1101_MONOMER

Subsystem: Benzoate degradation